One subsystem of AGORA2 Cutibacterium acnes HL020PA1, a genome-scale metabolic model of Cutibacterium acnes HL020PA1, version 2.01: 18 reactions and 19 genes.

- S-Adenosyl-L-methionine + zymosterol <-> S-Adenosyl-L-homocysteine + Fecosterol + H+ in the cytosol. S-Adenosyl-L-methionine:zymosterol C-methyltransferase, encoded by WP_002516154.1 or HMPREF9563_RS06370.
- S-Adenosyl-L-methionine + Cycloartenol <-> 24-Methylenecycloartanol + S-Adenosyl-L-homocysteine + H+ in the cytosol. S-Adenosyl-L-methionine: Cycloartenol Methyltransferase, encoded by HMPREF9563_RS06370 or WP_002516154.1.
- Deoxylimonate + H2O <-> Deoxylimononic acid D-ring-lactone + H+ in the cytosol. Deoxylimonate A-ring-lactonohydrolase, encoded by WP_002515422.1 or HMPREF9563_RS01270 or WP_073842121.1 or WP_002518388.1 or HMPREF9563_RS01265 or HMPREF9563_RS05405.
- gamma-Coniceine + NADPH <-> Coniine + NADP+ in the cytosol. Gamma-Coniceine reductase, encoded by WP_002515153.1.
- Caffeoyl-CoA + Pelargonidin 3,5-di-beta-D-glucoside <-> CoA + H+ + Pelargonidin 3-glucoside 5-caffeoylglucoside in the cytosol. hydroxycinnamoyl-CoA:anthocyanidin 3,5-diglucoside 5-O-glucoside-6-O-hydroxycinnamoyltransferase, encoded by HMPREF9563_RS02755 or HMPREF9563_RS11005.
- Caffeoyl-CoA + Delphinidin 3,5-diglucoside <-> CoA + Delphinidin 3-glucoside 5-caffoyl-glucoside + H+ in the cytosol. hydroxycinnamoyl-CoA:anthocyanidin 3,5-diglucoside 5-O-glucoside-6-O-hydroxycinnamoyltransferase, encoded by HMPREF9563_RS11005 or HMPREF9563_RS02755.
- 4-coumaroyl-CoA(4-) + Pelargonidin 3,5-di-beta-D-glucoside <-> Pelargonidin 3-O-beta-D-glucoside 5-O-(6-coumaroyl-beta-D-glucoside) + CoA in the cytosol. hydroxycinnamoyl-CoA:anthocyanidin 3,5-diglucoside 5-O-glucoside-6-O-hydroxycinnamoyltransferase, encoded by HMPREF9563_RS11005 or HMPREF9563_RS02755.
- 4-coumaroyl-CoA(4-) + Delphinidin 3,5-diglucoside <-> Delphinidin 3-O-beta-D-glucoside 5-O-(6-coumaroyl-beta-D-glucoside) + CoA in the cytosol. hydroxycinnamoyl-CoA:anthocyanidin 3,5-diglucoside 5-O-glucoside-6-O-hydroxycinnamoyltransferase, encoded by HMPREF9563_RS02755 or HMPREF9563_RS11005.
- Caffeoyl-CoA + Cyanin <-> Cyanidin 3-glucoside 5-caffeoylglucoside + CoA + H+ in the cytosol. hydroxycinnamoyl-CoA:anthocyanidin 3,5-diglucoside 5-O-glucoside-6-O-hydroxycinnamoyltransferase, encoded by HMPREF9563_RS11005 or HMPREF9563_RS02755.
- 4-coumaroyl-CoA(4-) + Cyanin <-> Cyanidin 3-O-beta-D-glucoside 5-O-(6-coumaroyl-beta-D-glucoside) + CoA in the cytosol. hydroxycinnamoyl-CoA:anthocyanidin 3,5-diglucoside 5-O-glucoside-6-O-hydroxycinnamoyltransferase, encoded by HMPREF9563_RS02755 or HMPREF9563_RS11005.
- 2-Hydroxydihydrodaidzein + NADP+ <-> 2-Hydroxydaidzein + H+ + NADPH in the cytosol. 2-hydroxy-2,3-dihydrodaidzein:NADP+ 2-oxidoreductase, encoded by WP_002515063.1.
- anthranilate + Malonyl-CoA <-> CoA + N-Malonylanthranilate in the cytosol. Malonyl-CoA:anthranilate N-malonyltransferase, encoded by WP_002515195.1 or HMPREF9563_RS01440.
- NAD+ + (R)-Mandelate <-> Benzoylformate + H+ + NADH in the cytosol. (R)-mandelate:NAD+ 2-oxidoreductase, encoded by HMPREF9563_RS09985 or WP_011183651.1.
- H2O + NAD+ + (R)-(+)-Citronellal <-> Citronellate + 2 H+ + NADH in the cytosol. (R)-(+)-Citronellal:NAD+ Oxidoreductase, encoded by HMPREF9563_RS09985 or WP_011183651.1.
- H2O + NAD+ + (S)-3,7-Dimethyloct-6-enal <-> Citronellate + 2 H+ + NADH in the cytosol. (S)-(-)-Citronellal:NAD+ Oxidoreductase, encoded by WP_011183651.1 or HMPREF9563_RS09985.
- Gibberellin 3 + UDPglucose <-> Gibberellin 2-O-beta-D-glucoside + H+ + UDP in the cytosol. UDPglucose:gibberellin 2-O-beta-D-glucosyltransferase, encoded by WP_002534952.1.
- Violaxanthin <-> Neoxanthin in the cytosol. violaxanthin-neoxanthin isomerase (epoxide-opening), encoded by WP_002517204.1 or HMPREF9563_RS10200.
- 9-cis-Neoxanthin <-> 9-cis-Violaxanthin in the cytosol. violaxanthin-neoxanthin isomerase (epoxide-opening), encoded by WP_002517204.1 or HMPREF9563_RS10200.

Subsystem: Flavonoid, isoflavonoid, and polyphenol metabolism